Phosphatidylcholine Biosynthesis PC(15:0/22:6(4Z,7Z,10Z,13Z,16Z,19Z)) (SMP0086812, PW087831)

Organism: Rattus norvegicus
Category: Metabolite Pathway / Metabolic
Propagated by homology from PW015171

Summary
Phosphatidylcholines (PC) are a class of phospholipids that incorporate a phosphocholine headgroup into a diacylglycerol backbone. They are the most abundant phospholipid in eukaryotic cell membranes and has both structural and signalling roles. In eukaryotes, there exist two phosphatidylcholine biosynthesis pathways: the Kennedy pathway and the methylation pathway. The Kennedy pathway begins with the direct phosphorylation of free choline into phosphocholine followed by conversion into CDP-choline and subsequently phosphatidylcholine. It is the major synthesis route in animals. The methylation pathway involves the 3 successive methylations of phosphatidylethanolamine to form phosphatidylcholine. The first reaction of the Kennedy pathway involves the cytosol-localized enzyme choline/ethanolamine kinase catalyzing the conversion of choline into phosphocholine. Second, choline-phosphate cytidylyltransferase, localized to the endoplasmic reticulum membrane, catalyzes the conversion of phosphocholine to CDP-choline. Last, choline/ethanolaminephosphotransferase catalyzes phosphatidylcholine biosynthesis from CDP-choline. It requires either magnesium or manganese ions as cofactors. A parallel Kennedy pathway forms phosphatidylethanolamine from ethanolamine - the only difference being a different enzyme, ethanolamine-phosphate cytidylyltransferase, catalyzing the second step. Phosphatidylethanolamine is also synthesized from phosphatidylserine in the mitochondrial membrane by phosphatidylserine decarboxylase. Phosphatidylethanolamine funnels into the methylation pathway in which phosphatidylethanolamine N-methyltransferase (PEMT) then catalyzes three sequential N-methylation steps to convert phosphatidylethanolamine to phosphatidylcholine. PEMT uses S-adenosyl-L-methionine as a methyl donor.

Reactions
1. PS(15:0/22:6(4Z,7Z,10Z,13Z,16Z,19Z)) => PE(15:0/22:6(4Z,7Z,10Z,13Z,16Z,19Z)) + Carbon dioxide; catalyst: Phosphatidylserine decarboxylase proenzyme, mitochondrial (Pisd)
2. Transport: PE(15:0/22:6(4Z,7Z,10Z,13Z,16Z,19Z)) [Endoplasmic Reticulum Membrane] => PE(15:0/22:6(4Z,7Z,10Z,13Z,16Z,19Z)) [Mitochondrial membrane]
3. Transport: PE(15:0/22:6(4Z,7Z,10Z,13Z,16Z,19Z)) [Mitochondrial Inner Membrane] => PE(15:0/22:6(4Z,7Z,10Z,13Z,16Z,19Z)) [Mitochondrial membrane]
4. PE(15:0/22:6(4Z,7Z,10Z,13Z,16Z,19Z)) + S-Adenosylmethionine => S-Adenosylhomocysteine + PE-NMe(15:0/22:6(4Z,7Z,10Z,13Z,16Z,19Z)); catalyst: Phosphatidylethanolamine N-methyltransferase (Pemt)
5. PE-NMe(15:0/22:6(4Z,7Z,10Z,13Z,16Z,19Z)) + S-Adenosylmethionine => S-Adenosylhomocysteine + PE-NMe2(15:0/22:6(4Z,7Z,10Z,13Z,16Z,19Z)); catalyst: Phosphatidylethanolamine N-methyltransferase (Pemt); EC 2.1.1.71
6. PE-NMe2(15:0/22:6(4Z,7Z,10Z,13Z,16Z,19Z)) + S-Adenosylmethionine => S-Adenosylhomocysteine + PC(15:0/22:6(4Z,7Z,10Z,13Z,16Z,19Z)); catalyst: Phosphatidylethanolamine N-methyltransferase (Pemt); EC 2.1.1.71
7. Transport: PC(15:0/22:6(4Z,7Z,10Z,13Z,16Z,19Z)) [Endoplasmic Reticulum Membrane] => PC(15:0/22:6(4Z,7Z,10Z,13Z,16Z,19Z)) [Mitochondrial membrane]
8. Ethanolamine + Adenosine triphosphate => Adenosine diphosphate + Hydrogen Ion + O-Phosphoethanolamine; catalyst: Choline/ethanolamine kinase (Chka); EC 2.7.1.82
9. Cytidine triphosphate + O-Phosphoethanolamine => CDP-Ethanolamine + Pyrophosphate; catalyst: Ethanolamine-phosphate cytidylyltransferase (Pcyt2); EC 2.7.7.14
10. CDP-Ethanolamine + DG(15:0/22:6(4Z,7Z,10Z,13Z,16Z,19Z)/0:0) => Cytidine monophosphate + PE(15:0/22:6(4Z,7Z,10Z,13Z,16Z,19Z)); catalyst: Cholinephosphotransferase 1 (Chpt1)
11. Choline + Adenosine triphosphate => Adenosine diphosphate + Phosphorylcholine; catalyst: Choline/ethanolamine kinase (Chka)
12. Cytidine triphosphate + Phosphorylcholine => CDP-Choline + Pyrophosphate; catalyst: Choline-phosphate cytidylyltransferase (Pcyt1a); EC 2.7.7.15
13. DG(15:0/22:6(4Z,7Z,10Z,13Z,16Z,19Z)/0:0) + CDP-Choline => Cytidine monophosphate + Hydrogen Ion + PC(15:0/22:6(4Z,7Z,10Z,13Z,16Z,19Z)); catalyst: Cholinephosphotransferase 1 (Chpt1)

Proteins
Phosphatidylethanolamine N-methyltransferase (Pemt, Q08388); Phosphatidylserine decarboxylase proenzyme, mitochondrial (Pisd, D3ZAW2); Choline-phosphate cytidylyltransferase A (Pcyt1a, P19836); Ethanolamine-phosphate cytidylyltransferase (Pcyt2, O88637); Choline kinase alpha (Chka, Q01134); Cholinephosphotransferase 1 (Chpt1, Q66H21)

Metabolites
Adenosine diphosphate; Adenosine triphosphate; CDP-Choline; CDP-Ethanolamine; Carbon dioxide; Choline; Cytidine monophosphate; Cytidine triphosphate; DG(15:0/22:6(4Z,7Z,10Z,13Z,16Z,19Z)/0:0); Ethanolamine; Hydrogen Ion; O-Phosphoethanolamine; PC(15:0/22:6(4Z,7Z,10Z,13Z,16Z,19Z)); PE(15:0/22:6(4Z,7Z,10Z,13Z,16Z,19Z)); PE-NMe(15:0/22:6(4Z,7Z,10Z,13Z,16Z,19Z)); PE-NMe2(15:0/22:6(4Z,7Z,10Z,13Z,16Z,19Z)); PS(15:0/22:6(4Z,7Z,10Z,13Z,16Z,19Z)); Phosphorylcholine; Pyrophosphate; S-Adenosylhomocysteine; S-Adenosylmethionine

References
PMID 10493918, PMID 15489334, PMID 22673903, PMID 2166941, PMID 8381041